Valine, leucine, and isoleucine metabolism in Campylobacter jejuni subsp jejuni 1997 1
Subsystem of AGORA2 Campylobacter jejuni subsp jejuni 1997 1, a genome-scale metabolic model of Campylobacter jejuni subsp jejuni 1997 1, version 2.01. It holds 23 reactions and 15 genes.

1. dihydroxy-acid dehydratase (2,3-dihydroxy-3-methylbutanoate) (DHAD1), EC 4.2.1.9
   (R)-2,3-Dihydroxy-3-methylbutanoate => 3-methyl-2-oxobutanoate + Water  (cytosol)
   Genes: 889221.3.403.peg

2. 3-methyl-2-oxobutanoate synthase (3MOBS), EC 2.3.3.13, 4.1.3.12
   3-Carboxy-3-hydroxy-4-methylpentanoate + Coenzyme A + proton <=> 3-methyl-2-oxobutanoate + Acetyl-CoA + Water  (cytosol)
   Genes: 889221.3.730.peg

3. Valine Transaminase (VALTA), EC 2.6.1.42, 2.6.1.6
   2-Oxoglutarate + L-valine <=> 3-methyl-2-oxobutanoate + L-glutamate  (cytosol)
   Genes: 889221.3.500_18.peg

4. Isoleucine Transaminase (ILETA), EC 2.6.1.42
   2-Oxoglutarate + L-isoleucine <=> 3-methyl-2-oxopentanoate + L-glutamate  (cytosol)
   Genes: 889221.3.500_18.peg

5. 2-oxoisovalerate dehydrogenase (acylating; 3-methyl-2-oxopentanoate) (OIVD3), EC 1.2.1.25
   3-methyl-2-oxopentanoate + Coenzyme A + Nicotinamide adenine dinucleotide => 2-methylbutanoyl-CoA(4-) + Carbon dioxide + Nicotinamide adenine dinucleotide - reduced  (cytosol)

6. Leucine Transaminase (LEUTA), EC 2.6.1.42, 2.6.1.6, 2.6.1.67
   2-Oxoglutarate + L-leucine <=> 4-methyl-2-oxopentanoate + L-glutamate  (cytosol)
   Genes: 889221.3.500_18.peg

7. 2-oxoisovalerate dehydrogenase (acylating; 4-methyl-2-oxopentaoate) (OIVD1r), EC 1.2.1.25
   4-methyl-2-oxopentanoate + Coenzyme A + Nicotinamide adenine dinucleotide <=> Carbon dioxide + Isovaleryl-CoA + Nicotinamide adenine dinucleotide - reduced  (cytosol)

8. (2R,3S)-3-methylmalate:NAD+ oxidoreductase (IPMD2)
   D-erythro-3-Methylmalate + Nicotinamide adenine dinucleotide => 2-Oxobutanoate + Carbon dioxide + Nicotinamide adenine dinucleotide - reduced  (cytosol)
   Genes: 889221.3.729.peg

9. (S)-2-Aceto-2-hydroxybutanoate pyruvate-lyase (carboxylating) (ACHBPL), EC 2.2.1.6
   2-Oxobutanoate + Hydroxy ethyl Thiamin diphosphate <=> (S)-2-Aceto-2-hydroxybutanoate + Thiamine diphosphate  (cytosol)
   Genes: 889221.3.1012_6.peg or 889221.3.1013_7.peg

10. (S)-2-Aceto-2-hydroxybutanoate isomerase (2AHBUTI), EC 1.1.1.86, 5.4.99.3
   (S)-2-Aceto-2-hydroxybutanoate <=> (R)-3-Hydroxy-3-methyl-2-oxopentanoate  (cytosol)
   Genes: (WP_002898544.1 or CJE16_RS07605) or (CJE16_RS07605 or WP_002898544.1)

11. (R)-2,3-Dihydroxy-3-methylpentanoate:NADP+ oxidoreductase (23DHMPO), EC 1.1.1.86
   (R)-2,3-Dihydroxy-3-methylpentanoate + Nicotinamide adenine dinucleotide phosphate <=> (R)-3-Hydroxy-3-methyl-2-oxopentanoate + proton + Nicotinamide adenine dinucleotide phosphate - reduced  (cytosol)
   Genes: (CJE16_RS07605 or WP_002898544.1) or (CJE16_RS07605 or WP_002898544.1)

12. ketol-acid reductoisomerase (2-Acetolactate) (KARA2), EC 1.1.1.86
   (S)-2-Aceto-2-hydroxybutanoate + proton + Nicotinamide adenine dinucleotide phosphate - reduced <=> (R)-2,3-Dihydroxy-3-methylpentanoate + Nicotinamide adenine dinucleotide phosphate  (cytosol)
   Genes: 889221.3.142.peg

13. Dihydroxy-acid dehydratase (2,3-dihydroxy-3-methylpentanoate) (DHAD2), EC 4.2.1.9
   (R)-2,3-Dihydroxy-3-methylpentanoate => 3-methyl-2-oxopentanoate + Water  (cytosol)
   Genes: 889221.3.403.peg

14. pyruvatethiamin diphosphate acetaldehydetransferase (ACLS_a), EC 2.2.1.6
   proton + Pyruvate + Thiamine diphosphate => Carbon dioxide + Hydroxy ethyl Thiamin diphosphate  (cytosol)
   Genes: ((CJE16_RS03350 or WP_002852211.1) and CJE16_RS03355) or WP_002872664.1

15. 2-Acetolactate pyruvate-lyase (carboxylating) (ACLS_b), EC 2.2.1.6
   (S)-2-Acetolactate + Thiamine diphosphate <=> Hydroxy ethyl Thiamin diphosphate + Pyruvate  (cytosol)
   Genes: 889221.3.1012_6.peg or 889221.3.1013_7.peg

16. acetolactate synthase (ACLS), EC 2.2.1.6
   proton + 2 Pyruvate => (S)-2-Acetolactate + Carbon dioxide  (cytosol)
   Genes: WP_002872664.1

17. (S)-2-Acetolactate isomerase (ALACI), EC 5.4.99.3, 1.1.1.86
   (S)-2-Acetolactate <=> 2-Oxo-3-hydroxyisovalerate  (cytosol)
   Genes: 889221.3.142.peg

18. ketol-acid reductoisomerase (2,3-dihydroxy-3-methylbutanoate) (KARA3), EC 1.1.1.86
   (R)-2,3-Dihydroxy-3-methylbutanoate + Nicotinamide adenine dinucleotide phosphate <=> 2-Oxo-3-hydroxyisovalerate + proton + Nicotinamide adenine dinucleotide phosphate - reduced  (cytosol)
   Genes: 889221.3.142.peg

19. ketol-acid reductoisomerase (2,3-dihydroxy-3-methylbutanoate) (KARA1), EC 1.1.1.86
   (R)-2,3-Dihydroxy-3-methylbutanoate + Nicotinamide adenine dinucleotide phosphate <=> (S)-2-Acetolactate + proton + Nicotinamide adenine dinucleotide phosphate - reduced  (cytosol)
   Genes: 889221.3.142.peg

20. 3-isopropylmalate dehydrogenase (EC 1.1.1.85) (IPMDr)
   3-Carboxy-2-hydroxy-4-methylpentanoate + Nicotinamide adenine dinucleotide <=> 3-Carboxy-4-methyl-2-oxopentanoate + proton + Nicotinamide adenine dinucleotide - reduced  (cytosol)
   Genes: 889221.3.729.peg

21. 2-Oxo-4-methyl-3-carboxypentanoate decarboxylation (OMCDC), EC 1.1.1.85
   3-Carboxy-4-methyl-2-oxopentanoate + proton => 4-methyl-2-oxopentanoate + Carbon dioxide  (cytosol)

22. 3-isopropylmalate dehydratase (IPPMIa), EC 4.2.1.33
   3-Carboxy-2-hydroxy-4-methylpentanoate <=> 2-Isopropylmaleate + Water  (cytosol)
   Genes: 889221.3.727_16.peg or 889221.3.728_15.peg

23. 2-isopropylmalate hydratase (IPPMIb), EC 4.2.1.33
   2-Isopropylmaleate + Water <=> 3-Carboxy-3-hydroxy-4-methylpentanoate  (cytosol)
   Genes: 889221.3.727_16.peg or 889221.3.728_15.peg

Genes: CJE16_RS07605, WP_002898544.1, 889221.3.730.peg, 889221.3.1012_6.peg, 889221.3.1013_7.peg, WP_002872664.1, CJE16_RS03350, WP_002852211.1, CJE16_RS03355, 889221.3.142.peg, 889221.3.403.peg, 889221.3.500_18.peg, 889221.3.729.peg, 889221.3.727_16.peg, 889221.3.728_15.peg